# Styrene degradation - Klebsiella pneumoniae Kp52.145
KEGG pathway kpnk00643
Organism: Klebsiella pneumoniae Kp52.145 (Prokaryotes > Bacteria > Enterobacteria > Klebsiella)
Derived from the reference map by orthology, which does not show that the pathway is active here.
Class: Metabolism > Xenobiotics biodegradation and metabolism

Reactions:
Lactoyl-CoA => (S)-Lactate. Lactoyl-CoA + Acetate <=> (S)-Lactate + Acetyl-CoA (R05508, EC 2.8.3.1). Catalysed by propionate CoA-transferase: unnamed protein product (BN49_2805).
Acrylamide => Acrylic acid. Acrylic acid + Ammonia <=> Acrylamide + H2O (R05551, EC 3.5.1.4). Catalysed by amidase: clbL (BN49_3619).
Phenylacetaldehyde => Phenylacetic acid. Phenylacetaldehyde + NAD+ + H2O <=> Phenylacetic acid + NADH + H+ (R02536, EC 1.2.1.39). Catalysed by phenylacetaldehyde dehydrogenase: unnamed protein product (BN49_1584), feaB (BN49_2515).
2-Phenylacetamide => Phenylacetic acid. 2-Phenylacetamide + H2O <=> Phenylacetic acid + Ammonia (R02540, EC 3.5.1.4). Catalysed by amidase: clbL.
